Path2Models BMID000000142287: Glycerolipid metabolism
Organism: Xanthomonas citri subsp. citri Aw12879
9 reactions and 10 genes.
The model assigns no subsystems; reactions are grouped by the KEGG pathway of their KEGG reaction, so a group may be only a fragment of its pathway. Arrows are two-way because the pipeline did not curate directions.

reaction | equation | compartment | EC | gene rule | PMID
ATP:(R)-glycerate 3-phosphotransferase | H(+) + 3-phospho-D-glycerate + ADP <=> D-glycerate + ATP | intracellular | 2.7.1.31 | XCAW_04732 | -
D-Glyceraldehyde:NAD+ oxidoreductase | H2O + D-glyceraldehyde + NAD(+) <=> 2 H(+) + NADH(2-) + D-glycerate | intracellular | 1.2.1.3 | XCAW_00057 or XCAW_00518 or XCAW_02596 | -
acyl-CoA:1-acyl-sn-glycerol-3-phosphate 2-O-acyltransferase | a 1,2-diacylglycerol-3-phosphate + CoA <=> 1-acyl-sn-glycerol 3-phosphate + acyl-CoA | intracellular | 2.3.1.51 | XCAW_00201 or XCAW_00593 | -
acyl-CoA:sn-glycerol-3-phosphate 1-O-acyltransferase | CoA + 1-acyl-sn-glycerol 3-phosphate <=> acyl-CoA + sn-glycerol 3-phosphate(2-) | intracellular | 2.3.1.15 | XCAW_00404 | -
ATP:glycerol 3-phosphotransferase | H(+) + sn-glycerol 3-phosphate(2-) + ADP <=> ATP + alditol | intracellular | 2.7.1.30 | XCAW_00765 | -
sn-glycerol-3-phosphate phosphohydrolase | H2O + sn-glycerol 3-phosphate(2-) <=> alditol + phosphate | intracellular | 3.1.3.21 | XCAW_00765 | -
Phosphatidylglycerol:membrane-derived-oligosaccharide-D-glucose glycerophosphotransferase | Diglucosyl-diacylglycerol + sn-glycerol 3-phosphate(2-) <=> Glycerophosphoglycoglycerolipid + 1,2-diacyl-sn-glycerol | intracellular | 2.7.8.20 | XCAW_00832 | -
ATP:1,2-diacylglycerol 3-phosphotransferase | H(+) + a 1,2-diacylglycerol-3-phosphate + ADP <=> ATP + 1,2-diacyl-sn-glycerol | intracellular | 2.7.1.107 | XCAW_03742 | -
1,2-diacyl-sn-glycerol 3-phosphate phosphohydrolase | 1,2-diacyl-sn-glycerol + phosphate <=> a 1,2-diacylglycerol-3-phosphate + H2O | intracellular | 3.1.3.4, 3.1.3.81 | XCAW_03742 | -